One subsystem of AGORA2 Lactococcus garvieae Tac2, a genome-scale metabolic model of Lactococcus garvieae Tac2, version 2.01: 62 reactions and 48 genes.
Reactions are grouped by the subsystem they have in other AGORA2 strains.

1. Adenylate Kinase, EC 2.7.4.3
   AMP + ATP ⇌ 2 ADP  (cytoplasm)
   Genes: 1229518.3.286_17.peg
   Rhea 12976; KEGG R00127; MetaNetX MNXR95450

2. Adentylate Kinase (GTP), EC 2.7.4.10, 2.7.4.4
   AMP + GTP ⇌ ADP + GDP  (cytoplasm)
   Genes: 1229518.3.286_17.peg
   MetaNetX MNXR95452

3. Adenylate Cyclase, EC 4.6.1.1
   ATP → 3,5-cyclic AMP(1-) + Diphosphate  (cytoplasm)
   Genes: C268_RS0101115 or I6G86_RS00650 or C268_RS0101115 or I6G86_RS00650
   Rhea 15392; KEGG R00089; MetaNetX MNXR95444

4. Adenosine Kinase, EC 2.7.1.20, 2.7.1.74
   Adenosine + ATP → ADP + AMP + H+  (cytoplasm)
   Genes: WP_003134016.1 or C268_RS0110840
   Rhea 20827; KEGG R00185; MetaNetX MNXR95456

5. ADPribose Diphosphatase, EC 3.6.1.13
   ADPribose + H2O → AMP + 2 H+ + alpha-D-Ribose 5-phosphate  (cytoplasm)
   Genes: I6G86_RS07925 or C268_RS0106135 or WP_017370561.1 or C268_RS0102640
   MetaNetX MNXR95480

6. 3, 5-Bisphosphate Nucleotidase, EC 3.1.3.7, 3.1.3.97
   H2O + adenosine 3,5-bismonophosphate(4-) → AMP + phosphate  (cytoplasm)
   Rhea 10043; KEGG R00188; MetaNetX MNXR96321

7. ATPcytidine 5-Phosphotransferase, EC 2.7.1.213, 2.7.1.48
   ATP + Cytidine → ADP + CMP + H+  (cytoplasm)
   Genes: C268_RS0110460 or udk
   Rhea 24677; KEGG R00513; MetaNetX MNXR97041

8. cytidine kinase (GTP), EC 2.7.1.213, 2.7.1.48
   Cytidine + GTP → CMP + GDP + H+  (cytoplasm)
   Genes: C268_RS0110460 or udk
   Rhea 28165; KEGG R00517; MetaNetX MNXR97042

9. Cytidylate Kinase (CMP), EC 2.7.4.14, 2.7.4.25
   ATP + CMP ⇌ ADP + CDP  (cytoplasm)
   Genes: cmk or C268_RS0105720
   Rhea 11603; KEGG R00512; MetaNetX MNXR97047

10. adenylate kinase (CTP)
   AMP + CTP ⇌ ADP + CDP  (cytoplasm)
   Genes: 1229518.3.286_17.peg

11. Nucleoside-Diphosphate Kinase (ATP:CDP), EC 2.7.4.6
   ATP + CDP ⇌ ADP + CTP  (cytoplasm)
   Genes: C268_RS0108365 or WP_004257430.1
   Rhea 25240; KEGG R00570; MetaNetX MNXR101936

12. ribonucleoside-triphosphate reductase (CTP), EC 1.17.4.2
   CTP + Reduced thioredoxin → dCTP + H2O + Oxidized thioredoxin  (cytoplasm)
   Genes: C268_RS0105190
   KEGG R02022; MetaNetX MNXR104076

13. adenylate kinase (dCTP)
   AMP + dCTP ⇌ ADP + dCDP  (cytoplasm)
   Genes: 1229518.3.286_17.peg

14. Cytidylate Kinase (dCMP), EC 2.7.4.13, 2.7.4.14, 2.7.4.25
   ATP + dCMP ⇌ ADP + dCDP  (cytoplasm)
   Genes: C268_RS0105720 or cmk
   Rhea 25097; KEGG R01665; MetaNetX MNXR97053

15. Nucleoside-Diphosphate Kinase (ATP:dCDP), EC 2.7.4.6
   ATP + dCDP ⇌ ADP + dCTP  (cytoplasm)
   Genes: C268_RS0108365 or WP_004257430.1
   Rhea 27681; KEGG R02326; MetaNetX MNXR101939

16. Ribonucleoside-Diphosphate Reductase (CDP), EC 1.17.4.1
   CDP + Reduced thioredoxin → dCDP + H2O + Oxidized thioredoxin  (cytoplasm)
   Genes: C268_RS0105850 and C268_RS0105855 and C268_RS0105845
   KEGG R02024; MetaNetX MNXR104064

17. Deoxyadenosine Deaminase, EC 3.5.4.4
   2-deoxyadenosine + H2O + H+ → Deoxyinosine + Ammonium  (cytoplasm)
   Genes: C268_RS0109575 or WP_003133253.1
   Rhea 28193; KEGG R02556; MetaNetX MNXR97076

18. Deoxyadenosine Kinase, EC 2.7.1.145, 2.7.1.74, 2.7.1.76
   ATP + 2-deoxyadenosine → ADP + dAMP(2-) + H+  (cytoplasm)
   Genes: (WP_017371076.1 or WP_017370552.1 or C268_RS0109115 or C268_RS0102590) and (C268_RS0109115 or C268_RS0102590)
   Rhea 23455; KEGG R02089; MetaNetX MNXR97079

19. ATP:AMP Phosphotransferase Ec:2.7.4.11
   ATP + dAMP(2-) ⇌ ADP + dADP  (cytoplasm)
   Genes: I6G86_RS00945 or C268_RS0101405
   MetaNetX MNXR68634

20. adenylate kinase (dATP)
   AMP + dATP ⇌ ADP + dADP  (cytoplasm)
   Genes: 1229518.3.286_17.peg

21. guanylate kinase (GMPdATP), EC 2.7.4.8
   dATP + GMP ⇌ dADP + GDP  (cytoplasm)
   Genes: WP_017369120.1 or C268_RS0102575
   MetaNetX MNXR69139

22. Nucleoside-Diphosphate Kinase (ATP:dADP), EC 2.7.4.6
   ATP + dADP ⇌ ADP + dATP  (cytoplasm)
   Genes: C268_RS0108365 or WP_004257430.1
   Rhea 27677; KEGG R01137; MetaNetX MNXR101940

23. Deoxyuridine Kinase (ATP:Deoxyuridine), EC 2.7.1.145, 2.7.1.21
   ATP + Deoxyuridine → ADP + dUMP + H+  (cytoplasm)
   Genes: C268_RS0110770 or WP_003134298.1
   Rhea 28209; KEGG R02099; MetaNetX MNXR97817

24. Thymidylate Synthase, EC 2.1.1.45
   dUMP + 5,10-Methylenetetrahydrofolate → 7,8-Dihydrofolate + dTMP  (cytoplasm)
   Genes: 1229518.3.1479_20.peg
   KEGG R02101; MetaNetX MNXR104889

25. DTMP Kinase, EC 2.7.4.12, 2.7.4.13, 2.7.4.9
   ATP + dTMP → ADP + dTDP  (cytoplasm)
   Genes: C268_RS0100950 or WP_003133897.1
   Rhea 13520; KEGG R02094; MetaNetX MNXR97804

26. adenylate kinase (dTTP)
   AMP + dTTP ⇌ ADP + dTDP  (cytoplasm)
   Genes: 1229518.3.286_17.peg

27. Nucleoside-Diphosphate Kinase (ATP:dTDP), EC 2.7.4.6
   ATP + dTDP ⇌ ADP + dTTP  (cytoplasm)
   Genes: C268_RS0108365 or WP_004257430.1
   Rhea 27685; KEGG R02093; MetaNetX MNXR101937

28. ATP:dUMP Phosphotransferase, EC 3.2.1.18
   ATP + dUMP ⇌ ADP + dUDP  (cytoplasm)
   Genes: C268_RS0102575 or WP_017369120.1 or WP_003133897.1
   MetaNetX MNXR70065

29. adenylate kinase (dUTP)
   AMP + dUTP ⇌ ADP + dUDP  (cytoplasm)
   Genes: 1229518.3.286_17.peg

30. Nucleoside-Diphosphate Kinase (ATP:dUDP), EC 2.7.4.6
   ATP + dUDP ⇌ ADP + dUTP  (cytoplasm)
   Genes: C268_RS0108365 or WP_004257430.1
   Rhea 28585; KEGG R02331; MetaNetX MNXR101938

31. Deoxyuridine Phosphorylase, EC 2.4.2.1, 2.4.2.2, 2.4.2.3, 2.4.2.4
   Deoxyuridine + phosphate ⇌ 2-Deoxy-D-ribose 1-phosphate + uracil  (cytoplasm)
   Genes: C268_RS0106070 or C268_RS0106065 or C268_RS0107750 or WP_017370943.1 or WP_004258137.1 or WP_004258134.1
   Rhea 22827; KEGG R02484; MetaNetX MNXR97818

32. Inosine hydrolase, EC 3.2.2.8
   H2O + Inosine → Hypoxanthine + D-ribose  (cytoplasm)
   Genes: WP_003133836.1
   MetaNetX MNXR69281

33. Nucleoside-Diphosphate Kinase (ATP:GDP), EC 2.7.4.6
   ATP + GDP ⇌ ADP + GTP  (cytoplasm)
   Genes: C268_RS0108365 or WP_004257430.1
   Rhea 27689; KEGG R00330; MetaNetX MNXR96119

34. Nucleoside-Diphosphate Kinase (ATP:DIDP), EC 2.7.4.6
   ATP + dIDP ⇌ ADP + dITP(4-)  (cytoplasm)
   Genes: WP_004257430.1
   Rhea 30942; KEGG R03530; MetaNetX MNXR101934

35. Nucleoside-Diphosphate Kinase (ATP:UDP), EC 2.7.4.6
   ATP + UDP ⇌ ADP + UTP  (cytoplasm)
   Genes: 1229518.3.1613_16.peg
   Rhea 25101; KEGG R00156; MetaNetX MNXR101935

36. CTP Synthase (NH3), EC 6.3.4.2
   ATP + Ammonium + UTP → ADP + CTP + 2 H+ + phosphate  (cytoplasm)
   Genes: C268_RS0104150
   Rhea 16600; KEGG R00571; MetaNetX MNXR96944

37. UTPcytidine 5-phosphotransferase, EC 2.7.1.48
   Cytidine + UTP → CMP + H+ + UDP  (cytoplasm)
   Genes: C268_RS0110460 or udk
   MetaNetX MNXR73672

38. ribonucleoside-triphosphate reductase (UTP), EC 1.17.4.2
   Reduced thioredoxin + UTP → dUTP + H2O + Oxidized thioredoxin  (cytoplasm)
   Genes: C268_RS0105190
   KEGG R02023; MetaNetX MNXR104079

39. Uridine triphosphate:AMP phosphotransferase, EC 2.7.4.10
   AMP + UTP ⇌ ADP + UDP  (cytoplasm)
   Genes: 1229518.3.286_17.peg
   MetaNetX MNXR73615

40. ATP:nucleoside-phosphate phosphotransferase
   ATP + Nucleoside phosphate ⇌ ADP + Nucleoside diphosphate  (cytoplasm)
   Genes: WP_017369120.1 or C268_RS0102575

41. Purine-Nucleoside Phosphorylase (Adenosine), EC 2.4.2.1
   Adenosine + phosphate ⇌ Adenine + alpha-D-Ribose 1-phosphate  (cytoplasm)
   Genes: C268_RS0106070 or C268_RS0106065 or WP_004258137.1 or WP_004258134.1
   Rhea 27645; KEGG R01561; MetaNetX MNXR103343

42. Purine-Nucleoside Phosphorylase (Xanthosine), EC 2.4.2.-, 2.4.2.1
   phosphate + xanthosine ⇌ alpha-D-Ribose 1-phosphate + Xanthine  (cytoplasm)
   Genes: C268_RS0106070 or C268_RS0106065 or WP_004258137.1 or WP_004258134.1
   Rhea 27641; KEGG R02297; MetaNetX MNXR103349

43. Ribonucleoside-Diphosphate Reductase (ADP), EC 1.17.4.1
   ADP + Reduced thioredoxin → dADP + H2O + Oxidized thioredoxin  (cytoplasm)
   Genes: C268_RS0105845 and C268_RS0105855 and C268_RS0105850
   KEGG R02017; MetaNetX MNXR104060

44. Ribonucleoside-Diphosphate Reductase (GDP), EC 1.17.4.1
   GDP + Reduced thioredoxin → dGDP + H2O + Oxidized thioredoxin  (cytoplasm)
   Genes: C268_RS0105850 and C268_RS0105855 and C268_RS0105845
   KEGG R02019; MetaNetX MNXR104062

45. adenylate kinase (dGTP)
   AMP + dGTP ⇌ ADP + dGDP  (cytoplasm)
   Genes: 1229518.3.286_17.peg

46. Deoxyguanylate Kinase (dGMP:ATP), EC 2.7.4.12, 2.7.4.13, 2.7.4.8
   ATP + dGMP ⇌ ADP + dGDP  (cytoplasm)
   Genes: C268_RS0102575 or WP_017369120.1 or WP_017369120.1 or C268_RS0102575
   Rhea 12700; KEGG R02090; MetaNetX MNXR97320

47. Nucleoside-Diphosphate Kinase (ATP:dGDP), EC 2.7.4.6
   ATP + dGDP ⇌ ADP + dGTP  (cytoplasm)
   Genes: C268_RS0108365 or WP_004257430.1
   Rhea 27693; KEGG R01857; MetaNetX MNXR96118

48. Nucleoside triphosphate tripolyhydrolase, EC 3.1.5.1
   dGTP + H2O → Deoxyguanosine + triphosphate(5-)  (cytoplasm)
   Genes: C268_RS0106415
   MetaNetX MNXR69563

49. ATP:Deoxyguanosine 5-Phosphotransferase, EC 2.7.1.113
   ATP + Deoxyguanosine → ADP + dGMP + H+  (cytoplasm)
   Genes: ((C268_RS0102590 or C268_RS0109115 or WP_017370552.1 or WP_017371076.1) and (C268_RS0102590 or C268_RS0109115)) or C268_RS0102590 or C268_RS0109115
   MetaNetX MNXR1527

50. adenylate kinase (Inorganic triphosphate), EC 2.7.4.3
   AMP + triphosphate(5-) ⇌ ADP + Diphosphate  (cytoplasm)
   Genes: I6G86_RS00945 or C268_RS0101405
   MetaNetX MNXR480

51. Ribonucleoside-Diphosphate Reductase (UDP), EC 1.17.4.1
   Reduced thioredoxin + UDP → dUDP + H2O + Oxidized thioredoxin  (cytoplasm)
   Genes: C268_RS0105850 and C268_RS0105855 and C268_RS0105845
   KEGG R02018; MetaNetX MNXR104066

52. ribonucleoside-triphosphate reductase (ATP), EC 1.17.4.2
   ATP + Reduced thioredoxin → dATP + H2O + Oxidized thioredoxin  (cytoplasm)
   Genes: C268_RS0105190
   KEGG R02014; MetaNetX MNXR104070

53. ribonucleoside-triphosphate reductase (GTP), EC 1.17.4.2
   GTP + Reduced thioredoxin → dGTP + H2O + Oxidized thioredoxin  (cytoplasm)
   Genes: C268_RS0105190
   KEGG R02020; MetaNetX MNXR104073

54. Thymidine Kinase (ATP:Thymidine), EC 2.7.1.145, 2.7.1.21
   ATP + Thymidine → ADP + dTMP + H+  (cytoplasm)
   Genes: WP_003134298.1 or C268_RS0110770
   KEGG R01567; MetaNetX MNXR104885

55. UMP Kinase, EC 2.7.4.14, 2.7.4.22, 2.7.4.4
   ATP + UMP ⇌ ADP + UDP  (cytoplasm)
   Genes: I6G86_RS00945 or C268_RS0101405 or WP_017369120.1 or C268_RS0102575
   KEGG R00158; MetaNetX MNXR105118

56. Adenylosuccinate Synthase, EC 6.3.4.4
   L-aspartate + GTP + IMP → N6-(1,2-Dicarboxyethyl)-AMP + GDP + 2 H+ + phosphate  (cytoplasm)
   Genes: 1229518.3.679.peg
   Rhea 15756; KEGG R01135; MetaNetX MNXR95495

57. ITPcytidine 5-phosphotransferase, EC 2.7.4.14
   Cytidine + ITP(3-) → CMP + H+ + IDP(3-)  (cytoplasm)
   Genes: cmk or C268_RS0105720
   MetaNetX MNXR73711

58. Nucleoside-Diphosphate Kinase (ATP:IDP), EC 2.7.4.6
   ATP + IDP(3-) ⇌ ADP + ITP(3-)  (cytoplasm)
   Genes: C268_RS0108365 or WP_004257430.1
   Rhea 30350; KEGG R00722; MetaNetX MNXR101941

59. Guanylate Kinase (GMP:ATP), EC 2.7.4.8
   ATP + GMP ⇌ ADP + GDP  (cytoplasm)
   Genes: WP_017369120.1 or C268_RS0102575 or WP_017369120.1 or C268_RS0102575
   Rhea 20783; KEGG R00332; MetaNetX MNXR100144

60. GMP Reductase, EC 1.7.1.7
   GMP + 2 H+ + NADPH → IMP + NADP+ + Ammonium  (cytoplasm)
   Genes: 1229518.3.1964.peg
   Rhea 17188; KEGG R01134; MetaNetX MNXR100382

61. IMP Dehydrogenase, EC 1.1.1.205
   H2O + IMP + NAD+ → H+ + NADH + Xanthosine 5-phosphate  (cytoplasm)
   Genes: 1229518.3.1504_19.peg
   Rhea 11711; KEGG R01130; MetaNetX MNXR100830

62. GMP Synthase, EC 6.3.5.2
   ATP + L-glutamine + H2O + Xanthosine 5-phosphate → AMP + L-glutamate + GMP + 2 H+ + Diphosphate  (cytoplasm)
   Genes: 1229518.3.330_17.peg
   Rhea 11683; KEGG R01231; MetaNetX MNXR100384

Subsystem: Nucleotide interconversion